One subsystem of AGORA2 Escherichia coli S88, a genome-scale metabolic model of Escherichia coli S88, version 2.01: 14 reactions and 14 genes.

reaction | equation | compartment | EC | gene rule | PMID
4-amino-5-hydroxymethyl-2-methylpyrimidine synthetase | 5-amino-1-(5-phospho-D-ribosyl)imidazole + H2O => 4-Amino-5-hydroxymethyl-2-methylpyrimidine + glycolaldehyde + 0.5 O2 + phosphate | cytosol | - | ECS88_RS23845 | -
hydroxymethylpyrimidine kinase (ATP) | 4-Amino-5-hydroxymethyl-2-methylpyrimidine + ATP => 4-Amino-2-methyl-5-phosphomethylpyrimidine + ADP + H+ | cytosol | 2.7.1.49 | ECS88_RS12610 | -
phosphomethylpyrimidine kinase | 4-Amino-2-methyl-5-phosphomethylpyrimidine + ATP => 2-Methyl-4-amino-5-hydroxymethylpyrimidine diphosphate + ADP | cytosol | 2.7.4.7 | 585035.6.2225_18.peg | -
thiamine-phosphate diphosphorylase | 2-Methyl-4-amino-5-hydroxymethylpyrimidine diphosphate + 4-Methyl-5-(2-phosphoethyl)-thiazole + H+ => Diphosphate + Thiamin monophosphate | cytosol | 2.5.1.3 | ECS88_RS23840 | -
Thiamin Phosphatase | H2O + Thiamin monophosphate => phosphate + Thiamin | cytosol | 3.1.3.1, 3.1.3.100, 3.1.3.2 | - | -
thiamine kinase | ATP + Thiamin => ADP + H+ + Thiamin monophosphate | cytosol | 2.7.1.89 | ECS88_RS06690 | -
thiamine-phosphate kinase | ATP + Thiamin monophosphate => ADP + Thiamine diphosphate | cytosol | 2.7.4.16 | ECS88_RS02990 | -
Thiamine-phosphate diphosphorylase | 2-Methyl-4-amino-5-hydroxymethylpyrimidine diphosphate + 4-Methyl-5-[2-(phosphonooxy)ethyl]-1,3-thiazole-2-carboxylate + 2 H+ <=> CO2 + Diphosphate + Thiamin monophosphate | cytosol | - | 585035.6.4361_5.peg | -
4-amino-2-methyl-5-phosphomethylpyrimidine synthetase | 5-amino-1-(5-phospho-D-ribosyl)imidazole + H2O + NAD+ => 4-Amino-2-methyl-5-phosphomethylpyrimidine + 2 Formate + 3 H+ + NADH | cytosol | - | - | -
4-amino-2-methyl-5-phosphomethylpyrimidine synthetase | 5-amino-1-(5-phospho-D-ribosyl)imidazole + S-Adenosyl-L-methionine => 4-Amino-2-methyl-5-phosphomethylpyrimidine + carbon monoxide + 5-Deoxyadenosine + Formate + 2 H+ + L-methionine | cytosol | - | 585035.6.4362_16.peg | -
hydroxyethylthiazole kinase | 4-Methyl-5-(2-hydroxyethyl)-thiazole + ATP => 4-Methyl-5-(2-phosphoethyl)-thiazole + ADP + H+ | cytosol | 2.7.1.50 | ECS88_RS12615 | -
tRNA uracil 4-sulfurtransferase | Adenylyl-[ThiS protein] + S-sulfanylcysteine-[IscS protein] + NADPH <=> AMP + HS-[IscS protein] + NADP+ + Thiocarboxy-[ThiS protein] | cytosol | - | 585035.6.417_15.peg | -
Thiazole synthase | 1-deoxy-D-xylulose 5-phosphate + Iminoglycine + Thiocarboxy-[ThiS protein] <=> 2-[(2R,5Z)-2-Carboxy-4-methylthiazol-5(2H)-ylidene]ethyl phosphate + 2 H2O + H+ + [ThiS protein] | cytosol | - | 585035.6.4358.peg | -
thiazole phosphate synthesis | ATP + L-cysteine + 1-deoxy-D-xylulose 5-phosphate + L-tyrosine => 4-Hydroxy-benzyl alcohol + 4-Methyl-5-(2-phosphoethyl)-thiazole + L-alanine + AMP + CO2 + H2O + H+ + Diphosphate | cytosol | - | ECS88_RS23835 and unknown genes and ECS88_RS23825 and unknown gene and ECS88_RS23830 | -

Genes: ECS88_RS23845, 585035.6.4362_16.peg, 585035.6.4358.peg, ECS88_RS12615, ECS88_RS12610, 585035.6.2225_18.peg, 585035.6.417_15.peg, ECS88_RS23835, ECS88_RS23825, ECS88_RS23830, ECS88_RS06690, ECS88_RS02990, ECS88_RS23840, 585035.6.4361_5.peg

Subsystem: Thiamine metabolism